One subsystem of Path2Models BMID000000140249, a genome-scale metabolic model of Granulicella mallensis (strain ATCC BAA-1857 / DSM 23137 / MP5ACTX8): 82 reactions and 59 genes.
The model assigns no subsystems; reactions are grouped by the KEGG pathway of their KEGG reaction, so a group may be only a fragment of its pathway. Arrows are two-way because the pipeline did not curate directions.

reaction | equation | compartment | EC | gene rule | PMID
ATP:pyruvate 2-O-phosphotransferase | pyruvate + ATP <=> H(+) + ADP + phosphoenolpyruvate | intracellular | 2.7.1.40 | AciX8_1042 or AciX8_0623 | -
GTP:pyruvate 2-O-phosphotransferase | H(+) + pyruvate + GTP <=> H(+) + GDP(2-) + phosphoenolpyruvate | intracellular | 2.7.1.40 | AciX8_1042 or AciX8_0623 | -
2'-Deoxyguanosine 5'-diphosphate:oxidized-thioredoxin 2'-oxidoreductase | thioredoxin + GDP(2-) <=> thioredoxin disulfide + H2O + dGDP | intracellular | 1.17.4.1 | AciX8_4302 | -
ATP:dGMP phosphotransferase | dGDP + ADP <=> ATP + dGMP(2-) | intracellular | 2.7.4.12, 2.7.4.8 | AciX8_1909 | -
2'-Deoxyguanosine 5'-triphosphate diphosphohydrolase | H2O + dGTP(3-) <=> H(+) + diphosphate(3-) + dGMP(2-) | intracellular | 3.5.4.25, 3.6.1.-, 3.6.1.19, 3.6.1.23, 3.6.1.55, 3.6.1.56 | AciX8_1304 | -
5-phosphoribosylamine:diphosphate phospho-alpha-D-ribosyltransferase (glutamate-amidating) | H2O + L-glutamine zwitterion + 5-phosphoribosyl diphosphate <=> diphosphate(3-) + 5-phosphonato-D-ribosylaminium(1-) + L-glutamate | intracellular | 2.4.2.14 | AciX8_3642 | -
Xanthosine-5'-phosphate:L-glutamine amido-ligase (AMP-forming) | H2O + 5'-xanthylate(2-) + ATP + L-glutamine zwitterion <=> 2 H(+) + diphosphate(3-) + GMP(3-) + AMP + L-glutamate | intracellular | 6.3.4.1, 6.3.5.2 | AciX8_1522 or AciX8_4156 | -
5'-Phosphoribosylformylglycinamide:L-glutamine amido-ligase (ADP-forming) | H2O + ATP + L-glutamine zwitterion + N(2)-formyl-N(1)-(5-phospho-D-ribosyl)glycinamide(2-) <=> H(+) + 2-(Formamido)-N1-(5-prime-phosphoribosyl)acetamidine + ADP + L-glutamate + phosphate | intracellular | 6.3.5.3 | AciX8_3641 | -
2-(Formamido)-N1-(5-phosphoribosyl)acetamidine cyclo-ligase (ADP-forming) | H(+) + ATP + 2-(Formamido)-N1-(5-prime-phosphoribosyl)acetamidine <=> H(+) + 5-amino-1-(5-phosphonato-D-ribosyl)imidazol-3-ium + ADP + phosphate | intracellular | 6.3.3.1 | AciX8_3640 or AciX8_4398 | -
5-amino-1-(5-phospho-D-ribosyl)imidazole:carbon-dioxide ligase (ADP-forming) | 2 H(+) + 5-carboxylatoamino-1-(5-O-phosphonato-D-ribosyl)imidazole(3-) + ADP + phosphate <=> ATP + 5-amino-1-(5-phosphonato-D-ribosyl)imidazol-3-ium + bicarbonate | intracellular | 6.3.4.18 | AciX8_3635 | -
Xanthosine-5'-phosphate:ammonia ligase (AMP-forming) | 2 H(+) + diphosphate(3-) + GMP(3-) + AMP <=> NH4(+) + 5'-xanthylate(2-) + ATP | intracellular | 6.3.4.1, 6.3.5.2 | AciX8_1522 or AciX8_4156 | -
Ureidoglycine aminohydrolase | H2O + (S)-2-ureidoglycine <=> NH4(+) + (-)-ureidoglycolate | intracellular | 3.5.3.-, 3.5.3.9 | AciX8_0718 | -
allantoate amidinohydrolase (decarboxylating) | 2 H(+) + H2O + allantoate <=> CO(2) + NH4(+) + (S)-2-ureidoglycine | intracellular | 3.5.3.9 | AciX8_0719 | -
2-oxo-4-hydroxy-4-carboxy-5-ureidoimidazoline decarboxylase | H(+) + 5-hydroxy-2-oxo-4-ureido-2,5-dihydro-1H-imidazole-5-carboxylate <=> CO(2) + Allantoin | intracellular | 4.1.1.-, 4.1.1.n1 | AciX8_0722 | -
Allantoin amidohydrolase | H2O + Allantoin <=> H(+) + allantoate | intracellular | 3.5.2.5 | AciX8_0723 | -
Deoxyadenosine aminohydrolase | H(+) + H2O + 2'-deoxyadenosine <=> NH4(+) + 2'-deoxyinosine | intracellular | 3.5.4.17, 3.5.4.4 | AciX8_0415 or AciX8_0973 or AciX8_2366 | -
Deoxyinosine:orthophosphate ribosyltransferase | hypoxanthine + 2-deoxy-alpha-D-ribose 1-phosphate(2-) <=> phosphate + 2'-deoxyinosine | intracellular | 2.4.2.1, 2.4.2.4 | AciX8_1080 | -
Adenosine aminohydrolase | H(+) + H2O + adenosine <=> NH4(+) + inosine | intracellular | 3.5.4.4 | AciX8_0415 or AciX8_0973 or AciX8_2366 | -
inosine:phosphate alpha-D-ribosyltransferase | hypoxanthine + alpha-D-ribose 1-phosphate(2-) <=> inosine + phosphate | intracellular | 2.4.2.1, 2.4.2.15, 2.4.2.44 | AciX8_1080 | -
IMP:NAD+ oxidoreductase | H(+) + NADH(2-) + 5'-xanthylate(2-) <=> IMP(2-) + H2O + NAD(+) | intracellular | 1.1.1.205 | AciX8_0690 | -
IMP:L-aspartate ligase (GDP-forming) | H(+) + IMP(2-) + L-aspartate(1-) + GTP <=> 2 H(+) + GDP(2-) + N(6)-(1,2-dicarboxylatoethyl)-AMP(4-) + phosphate | intracellular | 6.3.4.4 | AciX8_4346 | -
N6-(1,2-dicarboxyethyl)AMP AMP-lyase (fumarate-forming) | AMP + fumarate(2-) <=> N(6)-(1,2-dicarboxylatoethyl)-AMP(4-) | intracellular | 4.3.2.2 | AciX8_1259 | -
ATP:GMP phosphotransferase | H(+) + GMP(3-) + ATP <=> GDP(2-) + ADP | intracellular | 2.7.4.8 | AciX8_1909 | -
polyribonucleotide:phosphate guanylyltransferase | A 3'-phosphopolynucleotide + phosphate <=> GDP(2-) + A 3'-phosphopolynucleotide | intracellular | 2.7.7.8 | AciX8_3057 | -
polyribonucleotide:phosphate adenylyltransferase | A 3'-phosphopolynucleotide + phosphate <=> A 3'-phosphopolynucleotide + ADP | intracellular | 2.7.7.8 | AciX8_3057 | -
ATP:polynucleotide adenylyltransferase | ATP + A 3'-phosphopolynucleotide <=> diphosphate(3-) + A 3'-phosphopolynucleotide | intracellular | 2.7.7.19, 2.7.7.48, 2.7.7.6 | AciX8_0788 or AciX8_0789 or AciX8_1027 or AciX8_1910 | -
GTP:RNA guanylyltransferase (DNA-directed) | A 3'-phosphopolynucleotide + GTP <=> diphosphate(3-) + A 3'-phosphopolynucleotide | intracellular | 2.7.7.48, 2.7.7.6 | AciX8_0788 or AciX8_0789 or AciX8_1027 or AciX8_1910 | -
ATP diphosphate-lyase (cyclizing; 3',5'-cyclic-AMP-forming) | ATP <=> diphosphate(3-) + 3',5'-cyclic AMP(1-) | intracellular | 4.6.1.1 | AciX8_2412 | -
Deoxyadenosine 5'-triphosphate:DNA deoxynucleotidyltransferase (DNA-directed) | diphosphate(3-) + DNA <=> dATP + DNA | intracellular | 2.7.7.7 | AciX8_0003 or AciX8_1033 or AciX8_1422 or AciX8_2415 or AciX8_2429 or AciX8_3902 | -
ATP:dADP phosphotransferase | ATP + dADP <=> dATP + ADP | intracellular | 2.7.4.6 | AciX8_0623 or AciX8_1042 | -
dATP:pyruvate 2-O-phosphotransferase | pyruvate + dATP <=> H(+) + dADP + phosphoenolpyruvate | intracellular | 2.7.1.40 | AciX8_1042 or AciX8_0623 | -
2'-Deoxyadenosine 5'-diphosphate:oxidized-thioredoxin 2'-oxidoreductase | thioredoxin + ADP <=> thioredoxin disulfide + H2O + dADP | intracellular | 1.17.4.1 | AciX8_4302 | -
ATP:dAMP phosphotransferase | dADP + ADP <=> ATP + dAMP | intracellular | 2.7.4.11, 2.7.4.3 | AciX8_0594 | -
dGTP:pyruvate 2-O-phosphotransferase | pyruvate + dGTP(3-) <=> H(+) + dGDP + phosphoenolpyruvate | intracellular | 2.7.1.40 | AciX8_1042 or AciX8_0623 | -
ATP:dGDP phosphotransferase | H(+) + ATP + dGDP <=> dGTP(3-) + ADP | intracellular | 2.7.4.6 | AciX8_0623 or AciX8_1042 | -
Deoxyguanosine 5'-triphosphate:DNA deoxynucleotidyltransferase (DNA-directed) | diphosphate(3-) + DNA <=> dGTP(3-) + DNA | intracellular | 2.7.7.7 | AciX8_0003 or AciX8_1033 or AciX8_1422 or AciX8_2415 or AciX8_2429 or AciX8_3902 | -
dGTP triphosphohydrolase | H2O + dGTP(3-) <=> H(+) + triphosphate(4-) + 2'-deoxyguanosine | intracellular | 3.1.5.1 | AciX8_2157 | -
Deoxyguanosine:orthophosphate ribosyltransferase | guanine + 2-deoxy-alpha-D-ribose 1-phosphate(2-) <=> 2'-deoxyguanosine + phosphate | intracellular | 2.4.2.1, 2.4.2.4 | AciX8_1080 | -
AMP:diphosphate phospho-D-ribosyltransferase | adenine + 5-phosphoribosyl diphosphate <=> diphosphate(3-) + AMP | intracellular | 2.4.2.7, 2.4.2.8 | AciX8_0815 | -
IMP:diphosphate phospho-D-ribosyltransferase | hypoxanthine + 5-phosphoribosyl diphosphate <=> diphosphate(3-) + IMP(2-) | intracellular | 2.4.2.8 | AciX8_2402 | -
Inosine 5'-triphosphate pyrophosphohydrolase | H2O + ITP(3-) <=> H(+) + diphosphate(3-) + IMP(2-) | intracellular | 3.6.1.-, 3.6.1.19, 3.6.1.8 | AciX8_2724 or AciX8_1304 | -
IMP 1,2-hydrolase (decyclizing) | IMP(2-) + H2O <=> 5-formamido-1-(5-phospho-D-ribosyl)imidazole-4-carboxamide(2-) | intracellular | 2.1.2.3, 3.5.4.10 | AciX8_2155 | -
10-Formyltetrahydrofolate:5'-phosphoribosyl-5-amino-4-imidazolecarboxamide formyltransferase | 10-formyltetrahydrofolate(2-) + 5-amino-1-(5-phospho-D-ribosyl)imidazole-4-carboxamide(2-) <=> 5-formamido-1-(5-phospho-D-ribosyl)imidazole-4-carboxamide(2-) + (6S)-5,6,7,8-tetrahydrofolate | intracellular | 2.1.2.3 | AciX8_2155 or AciX8_3637 | -
5-formaminoimidazole-4-carboxamide-1-beta-D-ribofuranosyl 5'-monophosphate synthetase | ATP + 5-amino-1-(5-phospho-D-ribosyl)imidazole-4-carboxamide(2-) + formate <=> 5-formamido-1-(5-phospho-D-ribosyl)imidazole-4-carboxamide(2-) + ADP + phosphate | intracellular | 6.3.4.- | AciX8_2155 | -
10-Formyltetrahydrofolate:5'-phosphoribosylglycinamide formyltransferase | H(+) + N(2)-formyl-N(1)-(5-phospho-D-ribosyl)glycinamide(2-) + (6S)-5,6,7,8-tetrahydrofolate <=> 10-formyltetrahydrofolate(2-) + N(1)-(5-phospho-D-ribosyl)glycinamide(1-) | intracellular | 2.1.2.2 | AciX8_3637 or AciX8_2155 | -
5-Formiminotetrahydrofolate:glycine N-formiminotransferase | glycine + 5-formimidoyltetrahydrofolate(2-) <=> N-formimidoylglycine zwitterion + (6S)-5,6,7,8-tetrahydrofolate | intracellular | 2.1.2.4 | AciX8_3182 | -
5'-Inosinate phosphoribohydrolase | hypoxanthine + D-ribose 5-phosphate <=> IMP(2-) + H2O | intracellular | 3.2.2.12 | AciX8_2402 | -
XMP:pyrophosphate phosphoribosyltransferase | 9H-xanthine + 5-phosphoribosyl diphosphate <=> diphosphate(3-) + 5'-xanthylate(2-) | intracellular | 2.4.2.22, 2.4.2.8 | AciX8_2402 | -
GMP:diphosphate 5-phospho-alpha-D-ribosyltransferase | guanine + 5-phosphoribosyl diphosphate <=> diphosphate(3-) + GMP(3-) | intracellular | 2.4.2.22, 2.4.2.7, 2.4.2.8 | AciX8_2402 or AciX8_0815 | -
GTP diphosphohydrolase (diphosphate-forming) | H2O + GTP <=> H(+) + diphosphate(3-) + GMP(3-) | intracellular | 3.5.4.25, 3.6.1.19, 3.6.1.55, 3.6.1.8, 3.6.1.9 | AciX8_2724 or AciX8_1304 | -
ATP:sulfate adenylyltransferase | H(+) + ATP + sulfate <=> diphosphate(3-) + adenosine 5'-phosphosulfate | intracellular | 2.7.7.4 | AciX8_1161 | -
XTP pyrophosphohydrolase | H(+) + diphosphate(3-) + 5'-xanthylate(2-) <=> XTP(3-) + H2O | intracellular | 3.6.1.-, 3.6.1.19 | AciX8_1304 | -
ATP diphosphohydrolase (diphosphate-forming) | H2O + ATP <=> H(+) + diphosphate(3-) + AMP | intracellular | 3.6.1.8, 6.5.1.1, 6.5.1.3 | AciX8_2724 | -
2'-Deoxyinosine-5'-triphosphate pyrophosphohydrolase | dITP + H2O <=> H(+) + diphosphate(3-) + dIMP | intracellular | 3.6.1.-, 3.6.1.19 | AciX8_1304 | -
GTP diphosphate-lyase (cyclizing; 3',5'-cyclic-GMP-forming) | diphosphate(3-) + 3',5'-cyclic GMP(1-) <=> GTP | intracellular | 4.6.1.1, 4.6.1.2 | AciX8_2412 | -
1-(5'-Phosphoribosyl)-5-amino-4-imidazolecarboxamide:pyrophosphate phosphoribosyltransferase | 5-phosphoribosyl diphosphate + 5-amino-4-imidazolecarboxyamide <=> diphosphate(3-) + 5-amino-1-(5-phospho-D-ribosyl)imidazole-4-carboxamide(2-) | intracellular | 2.4.2.7 | AciX8_0815 | -
1-(5'-Phosphoribosyl)-5-amino-4-(N-succinocarboxamide)-imidazole AMP-lyase | (2S)-2-[5-amino-1-(5-O-phosphonato-beta-D-ribosyl)imidazole-4-carboxamido]succinate <=> 5-amino-1-(5-phospho-D-ribosyl)imidazole-4-carboxamide(2-) + fumarate(2-) | intracellular | 4.3.2.2 | AciX8_1259 | -
ATP:GDP phosphotransferase | H(+) + GTP + ADP <=> ATP + GDP(2-) | intracellular | 2.7.4.6, 2.7.4.8 | AciX8_0623 or AciX8_1042 | -
hypoxanthine:NAD+ oxidoreductase | H2O + hypoxanthine + NAD(+) <=> H(+) + NADH(2-) + 9H-xanthine | intracellular | 1.1.1.204, 1.17.1.4 | AciX8_2375 or AciX8_2376 or AciX8_2377 or AciX8_3570 or AciX8_3571 or AciX8_3572 | -
xanthine:NAD+ oxidoreductase | H(+) + NADH(2-) + 7,9-dihydro-1H-purine-2,6,8(3H)-trione <=> 9H-xanthine + H2O + NAD(+) | intracellular | 1.1.1.204, 1.17.1.4 | AciX8_2375 or AciX8_2376 or AciX8_2377 or AciX8_3570 or AciX8_3571 or AciX8_3572 | -
urate,NADH:oxygen oxidoreductase (5-hydroxyisourate forming) | H(+) + NADH(2-) + dioxygen + 7,9-dihydro-1H-purine-2,6,8(3H)-trione <=> 5-hydroxyisouric acid + H2O + NAD(+) | intracellular | 1.14.13.113 | AciX8_0720 | -
Urate:oxygen oxidoreductase | H2O + dioxygen + 7,9-dihydro-1H-purine-2,6,8(3H)-trione <=> 5-hydroxyisouric acid + hydrogen peroxide | intracellular | 1.7.3.3 | AciX8_0720 | -
5-hydroxyisourate amidohydrolase | H(+) + 5-hydroxy-2-oxo-4-ureido-2,5-dihydro-1H-imidazole-5-carboxylate <=> 5-hydroxyisouric acid + H2O | intracellular | 3.5.2.17 | AciX8_0721 | -
Xanthosine:orthophosphate ribosyltransferase | 9H-xanthine + alpha-D-ribose 1-phosphate(2-) <=> xanthosine + phosphate | intracellular | 2.4.2.-, 2.4.2.1 | AciX8_1080 | -
Hypoxanthine:oxygen oxidoreductase | H2O + hypoxanthine + dioxygen <=> 9H-xanthine + hydrogen peroxide | intracellular | 1.17.1.4, 1.17.3.2, 1.2.3.11 | AciX8_2375 or AciX8_2376 or AciX8_2377 or AciX8_3570 or AciX8_3571 or AciX8_3572 | -
Xanthine:oxygen oxidoreductase | hydrogen peroxide + 7,9-dihydro-1H-purine-2,6,8(3H)-trione <=> 9H-xanthine + H2O + dioxygen | intracellular | 1.17.3.2 | AciX8_2375 or AciX8_2376 or AciX8_2377 or AciX8_3570 or AciX8_3571 or AciX8_3572 | -
ATP:D-ribose-5-phosphate diphosphotransferase | H(+) + AMP + 5-phosphoribosyl diphosphate <=> ATP + D-ribose 5-phosphate | intracellular | 2.7.6.1 | AciX8_4691 | -
D-Ribose 1,5-phosphomutase | alpha-D-ribose 1-phosphate(2-) <=> D-ribose 5-phosphate | intracellular | 5.4.2.2, 5.4.2.7 | AciX8_1068 | -
ADP-ribose ribophosphohydrolase | H2O + ADP-D-ribose <=> 2 H(+) + AMP + D-ribose 5-phosphate | intracellular | 3.6.1.-, 3.6.1.13, 3.6.1.21, 3.6.1.53 | AciX8_2747 | -
1-(5-Phosphoribosyl)-5-amino-4-carboxyimidazole:L-aspartate ligase (ADP-forming) | H(+) + (2S)-2-[5-amino-1-(5-O-phosphonato-beta-D-ribosyl)imidazole-4-carboxamido]succinate + ADP + phosphate <=> ATP + L-aspartate(1-) + 5-amino-1-(5-phosphonato-D-ribosyl)imidazole-4-carboxylate | intracellular | 6.3.2.6 | AciX8_3639 | -
5-carboxyamino-1-(5-phospho-D-ribosyl)imidazole carboxymutase | 5-amino-1-(5-phosphonato-D-ribosyl)imidazole-4-carboxylate <=> 5-carboxylatoamino-1-(5-O-phosphonato-D-ribosyl)imidazole(3-) | intracellular | 5.4.99.18 | AciX8_3636 | -
ATP:ADP phosphatransferase | ATP + ADP <=> ATP + ADP | intracellular | 2.4.2.12, 2.7.4.6, 3.6.4.10 | AciX8_0623 or AciX8_1042 | -
ATP:AMP phosphotransferase | AMP + ATP <=> 2 ADP | intracellular | 2.7.4.3 | AciX8_0594 | -
ATP:IDP phosphotransferase | H(+) + ATP + IDP <=> ITP(3-) + ADP | intracellular | 2.7.4.6 | AciX8_0623 | -
Adenosine:phosphate alpha-D-ribosyltransferase | adenosine + phosphate <=> adenine + alpha-D-ribose 1-phosphate(2-) | intracellular | 2.4.2.1, 2.4.2.28 | AciX8_1080 | -
Deoxyadenosine:orthophosphate ribosyltransferase | adenine + 2-deoxy-alpha-D-ribose 1-phosphate(2-) <=> 2'-deoxyadenosine + phosphate | intracellular | 2.4.2.1, 2.4.2.4 | AciX8_1080 | -
Adenosine ribohydrolase | H2O + adenosine <=> adenine + beta-D-ribose | intracellular | 3.2.2.1, 3.2.2.7, 3.2.2.8 | AciX8_1080 | -
guanosine:phosphate alpha-D-ribosyltransferase | guanine + alpha-D-ribose 1-phosphate(2-) <=> guanosine + phosphate | intracellular | 2.4.2.1, 2.4.2.15 | AciX8_1080 | -
guanosine 3'-diphosphate 5'-triphosphate 5'-phosphohydrolase | 2 H(+) + guanosine 3',5'-bis(diphosphate) + phosphate <=> H(+) + guanosine 3'-diphosphate 5'-triphosphate + H2O | intracellular | 3.6.1.11, 3.6.1.40 | AciX8_1678 | -
ATP:GTP 3'-diphosphotransferase | H(+) + AMP + guanosine 3'-diphosphate 5'-triphosphate <=> ATP + GTP | intracellular | 2.7.6.5 | AciX8_4289 | -
ATP phosphohydrolase | H2O + ATP <=> H(+) + ADP + phosphate | intracellular | 3.6.3.6 | AciX8_2724 | -
ATP:dIDP phosphotransferase | dIDP + ATP <=> dITP + ADP | intracellular | 2.7.4.6 | AciX8_0623 | -

Subsystem: Purine metabolism